Murein Biosynthesis in Achromobacter xylosoxidans
Subsystem of Achromobacter xylosoxidans GCA_008432465.1 (cristalzucsd/Achromobacter_xylosoxidans), a genome-scale metabolic model of Achromobacter xylosoxidans. It holds 14 reactions and 12 genes.
The model file names no subsystems; reactions are grouped by the subsystem or pathway that their identifiers have in BiGG, VMH, KEGG or MetaCyc, so a group may be only a fragment of its pathway.

reaction | equation | compartment | EC | gene rule | PMID
MPTG: Murein polymerizing transglycosylase | 2 Undecaprenyl-diphospho-N-acetylmuramoyl-(N-acetylglucosamine)-L-ala-D-glu-meso-2,6-diaminopimeloyl-D-ala-D-ala [cytoplasm] -> 2 H+ [cytoplasm] + Two linked disacharide pentapeptide murein units (uncrosslinked, middle of chain) [periplasm] + 2 Undecaprenyl diphosphate [cytoplasm] | several | - | (G_QEQ21621__46__1 [QEQ21621.1] and G_QEQ21460__46__1 [QEQ21460.1]) or (G_QEQ22706__46__1 [QEQ22706.1] and G_QEQ21621__46__1 [QEQ21621.1]) or (G_QEQ24184__46__1 [QEQ24184.1] and G_QEQ21621__46__1 [QEQ21621.1]) or (G_QEQ26004__46__1 [QEQ26004.1] and G_QEQ21621__46__1 [QEQ21621.1]) | -
MPTG2: Murein polymerizing transglycosylase 2 (three linked units) | Two linked disacharide pentapeptide murein units (uncrosslinked, middle of chain) [periplasm] + Undecaprenyl-diphospho-N-acetylmuramoyl-(N-acetylglucosamine)-L-ala-D-glu-meso-2,6-diaminopimeloyl-D-ala-D-ala [cytoplasm] -> H+ [cytoplasm] + Undecaprenyl diphosphate [cytoplasm] + Three linked disacharide pentapeptide murein units (uncrosslinked, middle of chain) [periplasm] | several | - | (G_QEQ21621__46__1 [QEQ21621.1] and G_QEQ21460__46__1 [QEQ21460.1]) or (G_QEQ22706__46__1 [QEQ22706.1] and G_QEQ21621__46__1 [QEQ21621.1]) or (G_QEQ24184__46__1 [QEQ24184.1] and G_QEQ21621__46__1 [QEQ21621.1]) or (G_QEQ26004__46__1 [QEQ26004.1] and G_QEQ21621__46__1 [QEQ21621.1]) | -
MCTP2App: Murein crosslinking transpeptidase 1A:(A2pm->D-ala) (periplasm) | Three linked disacharide pentapeptide murein units (uncrosslinked, middle of chain) -> Three disacharide linked murein units (pentapeptide crosslinked tetrapeptide (A2pm->D-ala) tetrapeptide corsslinked tetrapeptide (A2pm->D-ala)) (middle of chain) + 2 D-Alanine | periplasm | - | (G_QEQ25831__46__1 [QEQ25831.1] and G_QEQ21617__46__1 [QEQ21617.1] and G_QEQ22706__46__1 [QEQ22706.1]) or (G_QEQ25831__46__1 [QEQ25831.1] and G_QEQ21617__46__1 [QEQ21617.1] and G_QEQ26004__46__1 [QEQ26004.1]) | -
MDDCP2pp: Murein D,D-carboxypeptidase (murein5px4px4p) (periplasm) | H2O + Three disacharide linked murein units (pentapeptide crosslinked tetrapeptide (A2pm->D-ala) tetrapeptide corsslinked tetrapeptide (A2pm->D-ala)) (middle of chain) -> D-Alanine + Three disacharide linked murein units (tetrapeptide crosslinked tetrapeptide (A2pm->D-ala) & tetrapeptide corsslinked tetrapeptide (A2pm->D-ala)) (middle of chain) | periplasm | 3.4.16.4 | G_QEQ24857__46__1 [QEQ24857.1] or G_QEQ26448__46__1 [QEQ26448.1] or G_QEQ26448__46__1 [QEQ26448.1] or G_QEQ25831__46__1 [QEQ25831.1] or G_QEQ25930__46__1 [QEQ25930.1] | -
MDDCP3pp: Murein D,D-carboxypeptidase (murein5p5p) (periplasm) | Two linked disacharide pentapeptide murein units (uncrosslinked, middle of chain) + H2O -> Two linked disacharide pentapeptide and tetrapeptide murein units (uncrosslinked, middle of chain) + D-Alanine | periplasm | 3.4.16.4 | G_QEQ24857__46__1 [QEQ24857.1] or G_QEQ26448__46__1 [QEQ26448.1] or G_QEQ26448__46__1 [QEQ26448.1] or G_QEQ25831__46__1 [QEQ25831.1] or G_QEQ25930__46__1 [QEQ25930.1] | -
MDDCP4pp: Murein D,D-carboxypeptidase (murein5p4p) (periplasm) | H2O + Two linked disacharide pentapeptide and tetrapeptide murein units (uncrosslinked, middle of chain) -> Two linked disacharide tetrapeptide murein units (uncrosslinked, middle of chain) + D-Alanine | periplasm | 3.4.16.4 | G_QEQ24857__46__1 [QEQ24857.1] or G_QEQ26448__46__1 [QEQ26448.1] or G_QEQ26448__46__1 [QEQ26448.1] or G_QEQ25831__46__1 [QEQ25831.1] or G_QEQ25930__46__1 [QEQ25930.1] | -
MLDCP1Bpp: Murein L,D-carboxypeptidase (murein4p4p) (periplasm) | H2O + Two linked disacharide tetrapeptide murein units (uncrosslinked, middle of chain) -> D-Alanine + Two linked disacharide tetrapeptide and tripeptide murein units (uncrosslinked, middle of chain) | periplasm | 3.4.17.13 | G_QEQ26287__46__1 [QEQ26287.1] or G_QEQ23168__46__1 [QEQ23168.1] | -
MLDCP2Bpp: Murein L,D-carboxypeptidase (murein4p3p) (periplasm) | H2O + Two linked disacharide tetrapeptide and tripeptide murein units (uncrosslinked, middle of chain) -> Two linked disacharide tripeptide murein units (uncrosslinked, middle of chain) + D-Alanine | periplasm | 3.4.17.13 | G_QEQ26287__46__1 [QEQ26287.1] or G_QEQ23168__46__1 [QEQ23168.1] | -
MLDCP2App: Murein L,D-carboxypeptidase (murein5p5p) (periplasm) | Two linked disacharide pentapeptide murein units (uncrosslinked, middle of chain) + H2O -> D-Alanyl-D-alanine + Two linked disacharide pentapeptide and tripeptide murein units (uncrosslinked, middle of chain) | periplasm | 3.4.17.13 | G_QEQ26287__46__1 [QEQ26287.1] or G_QEQ23168__46__1 [QEQ23168.1] | -
MDDCP5pp: Murein D,D-carboxypeptidase (murein5p3p) (periplasm) | H2O + Two linked disacharide pentapeptide and tripeptide murein units (uncrosslinked, middle of chain) -> D-Alanine + Two linked disacharide tetrapeptide and tripeptide murein units (uncrosslinked, middle of chain) | periplasm | 3.4.16.4 | G_QEQ24857__46__1 [QEQ24857.1] or G_QEQ26448__46__1 [QEQ26448.1] or G_QEQ26448__46__1 [QEQ26448.1] or G_QEQ25831__46__1 [QEQ25831.1] or G_QEQ25930__46__1 [QEQ25930.1] | -
MCTP1App: Murein crosslinking transpeptidase 1A:(A2pm->D-ala) (periplasm) | Two linked disacharide pentapeptide murein units (uncrosslinked, middle of chain) -> Two disacharide linked murein units, pentapeptide crosslinked tetrapeptide (A2pm->D-ala) (middle of chain) + D-Alanine | periplasm | - | (G_QEQ25831__46__1 [QEQ25831.1] and G_QEQ21617__46__1 [QEQ21617.1] and G_QEQ22706__46__1 [QEQ22706.1]) or (G_QEQ25831__46__1 [QEQ25831.1] and G_QEQ21617__46__1 [QEQ21617.1] and G_QEQ26004__46__1 [QEQ26004.1]) | -
MDDCP1pp: Murein D,D-carboxypeptidase (murein5px4p) (periplasm) | H2O + Two disacharide linked murein units, pentapeptide crosslinked tetrapeptide (A2pm->D-ala) (middle of chain) -> Two disacharide linked murein units, tetrapeptide corsslinked tetrapeptide (A2pm->D-ala) (middle of chain) + D-Alanine | periplasm | 3.4.16.4 | G_QEQ24857__46__1 [QEQ24857.1] or G_QEQ25930__46__1 [QEQ25930.1] or G_QEQ26448__46__1 [QEQ26448.1] or G_QEQ24857__46__1 [QEQ24857.1] or G_QEQ25930__46__1 [QEQ25930.1] or G_QEQ24857__46__1 [QEQ24857.1] or G_QEQ25930__46__1 [QEQ25930.1] | -
MLDCP1App: Murein L,D-carboxypeptidase (murein5px4p) (periplasm) | H2O + Two disacharide linked murein units, pentapeptide crosslinked tetrapeptide (A2pm->D-ala) (middle of chain) -> Two disacharide linked murein units, tripeptide crosslinked tetrapeptide (A2pm->D-ala) (middle of chain) + D-Alanyl-D-alanine | periplasm | 3.4.17.13 | G_QEQ26287__46__1 [QEQ26287.1] or G_QEQ23168__46__1 [QEQ23168.1] | -
MLDCP3App: Murein L,D-carboxypeptidase (murein5px3p) (periplasm) | H2O + Two disacharide linked murein units, pentapeptide corsslinked tripeptide (A2pm->A2pm) (middle of chain) -> D-Alanyl-D-alanine + Two disacharide linked murein units, tripeptide crosslinked tripeptide (A2pm->A2pm) (middle of chain) | periplasm | 3.4.17.13 | G_QEQ26287__46__1 [QEQ26287.1] or G_QEQ23168__46__1 [QEQ23168.1] | -